One subsystem of 1333651.0 (lanl/friendlyNets), a genome-scale metabolic model of Bifidobacterium moukalabense: 6 reactions and 5 genes.
The model file names no subsystems; reactions are grouped by the subsystem or pathway that their identifiers have in BiGG, VMH, KEGG or MetaCyc, so a group may be only a fragment of its pathway.

- ATP + CoA + Succinate -> Succinyl-CoA + ADP + Phosphate in the cytosol. Succinate:CoA ligase (ADP-forming) (EC 6.2.1.5), encoded by WP_137652248.1 and WP_034875510.1.
- Isocitrate + NADP <-> NADPH + H+ + Oxalosuccinate in the cytosol. Isocitrate:NADP+ oxidoreductase (decarboxylating) (EC 1.1.1.42), encoded by WP_034875572.1.
- Oxalosuccinate + H+ -> CO2 + 2-Oxoglutarate in the cytosol. oxalosuccinate carboxy-lyase (2-oxoglutarate-forming) (EC 1.1.1.42, 4.1.1.-), encoded by WP_034875572.1.
- Isocitrate <-> cis-Aconitate + H2O in the cytosol. isocitrate hydro-lyase (cis-aconitate-forming) (EC 4.2.1.3), encoded by WP_137656236.1.
- Citrate <-> H2O + cis-Aconitate in the cytosol. citrate hydro-lyase (cis-aconitate-forming) (EC 4.2.1.3, 4.2.1.4), encoded by WP_137656236.1.
- H2O + Acetyl-CoA + Oxaloacetate -> CoA + H+ + Citrate in the cytosol. acetyl-CoA:oxaloacetate C-acetyltransferase (thioester-hydrolysing) (EC 2.3.3.1, 2.3.3.16, 2.3.3.3), encoded by WP_034877005.1.

Subsystem: Citrate cycle (TCA cycle)